One subsystem of SRR9206036.asm1 (Gibbons-Lab/2021_microbiome_course_data), a genome-scale metabolic model of an organism or community that the file does not name: 28 reactions and 28 genes.
The model file names no subsystems; reactions are grouped by the subsystem or pathway that their identifiers have in BiGG, VMH, KEGG or MetaCyc, so a group may be only a fragment of its pathway.

- L-Aspartate + GTP + IMP → N6-(1,2-Dicarboxyethyl)-AMP + GDP + 2 H+ + Phosphate in the cytosol. Adenylosuccinate synthase (EC 6.3.4.4), encoded by k141_46_157. Rhea 15753, 15754; KEGG R01135; MetaNetX MNXR95495.
- N6-(1,2-Dicarboxyethyl)-AMP ⇌ AMP + Fumarate in the cytosol. Adenylsuccinate lyase (EC 4.3.2.2), encoded by k141_3_24. Rhea 16853, 16854; KEGG R01083; MetaNetX MNXR95493.
- (S)-2-[5-Amino-1-(5-phospho-D-ribosyl)imidazole-4-carboxamido]succinate ⇌ 5-Amino-1-(5-Phospho-D-ribosyl)imidazole-4-carboxamide + Fumarate in the cytosol. Adenylosuccinate lyase (EC 4.3.2.2), encoded by k141_3_24. Rhea 23920, 23921; KEGG R04559; MetaNetX MNXR108966.
- 10-Formyltetrahydrofolate + 5-Amino-1-(5-Phospho-D-ribosyl)imidazole-4-carboxamide ⇌ 5-Formamido-1-(5-phospho-D-ribosyl)imidazole-4-carboxamide + 5,6,7,8-Tetrahydrofolate in the cytosol. Phosphoribosylaminoimidazolecarboxamide formyltransferase (EC 2.1.2.3), encoded by k141_21_15. Rhea 22192, 22193; KEGG R04560; MetaNetX MNXR95639.
- H2O + IMP ⇌ 5-Formamido-1-(5-phospho-D-ribosyl)imidazole-4-carboxamide in the cytosol. IMP cyclohydrolase (EC 2.1.2.3, 3.5.4.10), encoded by k141_21_15. Rhea 18445, 18446; KEGG R01127; MetaNetX MNXR100783.
- 10-Formyltetrahydrofolate + N1-(5-Phospho-D-ribosyl)glycinamide ⇌ N2-Formyl-N1-(5-phospho-D-ribosyl)glycinamide + H+ + 5,6,7,8-Tetrahydrofolate in the cytosol. Phosphoribosylglycinamide formyltransferase (EC 2.1.2.2), encoded by k141_21_14 or k141_21_16 or k141_54_37. Rhea 15053, 15054; KEGG R04325; MetaNetX MNXR99623.
- ATP + N2-Formyl-N1-(5-phospho-D-ribosyl)glycinamide + L-Glutamine + H2O → ADP + 2-(Formamido)-N1-(5-phospho-D-ribosyl)acetamidine + L-Glutamate + 2 H+ + Phosphate in the cytosol. Phosphoribosylformylglycinamidine synthase (EC 6.3.5.3), encoded by k141_21_20. Rhea 17129, 17130; MetaNetX MNXR138721.
- ATP + 2-(Formamido)-N1-(5-phospho-D-ribosyl)acetamidine → ADP + 5-amino-1-(5-phospho-D-ribosyl)imidazole + H+ + Phosphate in the cytosol. Phosphoribosylaminoimidazole synthase (EC 6.3.3.1), encoded by k141_21_14 or k141_21_17. Rhea 23032, 23033; MetaNetX MNXR138720.
- 5-amino-1-(5-phospho-D-ribosyl)imidazole + ATP + Bicarbonate → 5-phosphoribosyl-5-carboxyaminoimidazole + ADP + H+ + Phosphate in the cytosol. Phosphoribosylaminoimidazole carboxylase (EC 6.3.4.18), encoded by k141_21_21 or k141_21_22. Rhea 19317, 19318; MetaNetX MNXR95644.
- 5-amino-1-(5-phospho-D-ribosyl)imidazole-4-carboxylate ⇌ 5-phosphoribosyl-5-carboxyaminoimidazole in the cytosol. Phosphoribosylaminoimidazole carboxylase (mutase rxn) (EC 5.4.99.18), encoded by k141_21_22. Rhea 13193, 13194; KEGG R07405; MetaNetX MNXR95645.
- (S)-Dihydroorotate + Fumarate → Orotate + Succinate in the cytosol. Fumarate dependent DHORD (EC 1.3.98.1), encoded by k141_21_183 or k141_21_207 or k141_21_41. Rhea 30059, 30060; KEGG R01867; MetaNetX MNXR97425.
- Orotidine 5'-phosphate + Diphosphate ⇌ Orotate + 5-Phospho-alpha-D-ribose 1-diphosphate in the cytosol. Orotate phosphoribosyltransferase (EC 2.4.2.10), encoded by k141_21_37. Rhea 10380, 10381; KEGG R01870; MetaNetX MNXR102231.
- L-Glutamine + H2O + 5-Phospho-alpha-D-ribose 1-diphosphate → L-Glutamate + Diphosphate + 5-Phospho-beta-D-ribosylamine in the cytosol. Glutamine phosphoribosyldiphosphate amidotransferase (EC 2.4.2.14), encoded by k141_21_18. Rhea 14905, 14906; KEGG R01072; MetaNetX MNXR100287.
- ATP + Glycine + 5-Phospho-beta-D-ribosylamine ⇌ ADP + N1-(5-Phospho-D-ribosyl)glycinamide + H+ + Phosphate in the cytosol. Phosphoribosylglycinamide synthase (EC 6.3.4.13), encoded by k141_21_14 or k141_21_17. KEGG R04144; MetaNetX MNXR103139.
- ATP + Formate + N1-(5-Phospho-D-ribosyl)glycinamide → ADP + N2-Formyl-N1-(5-phospho-D-ribosyl)glycinamide + H+ + Phosphate in the cytosol. GAR transformylase-T (EC 2.1.2.-), encoded by k141_21_16 or k141_54_37. Rhea 24829, 24830; KEGG R06974; MetaNetX MNXR100042.
- L-Aspartate + Carbamoyl phosphate → N-Carbamoyl-L-aspartate + H+ + Phosphate in the cytosol. Aspartate carbamoyltransferase (EC 2.1.3.2), encoded by k141_21_36 or k141_21_43 or (k141_21_36 and k141_21_45). Rhea 20013, 20014; KEGG R01397; MetaNetX MNXR96080.
- (S)-Dihydroorotate + H2O ⇌ N-Carbamoyl-L-aspartate + H+ in the cytosol. Dihydroorotase (EC 3.5.2.3), encoded by k141_21_36 or k141_21_45. Rhea 24296, 24297; KEGG R01993; MetaNetX MNXR97428.
- ATP + L-Glutamine + H2O + UTP → ADP + CTP + L-Glutamate + 2 H+ + Phosphate in the cytosol. CTP synthase (glutamine) (EC 6.3.4.2), encoded by k141_8_67. Rhea 26426, 26427; KEGG R00573; MetaNetX MNXR96945.
- (S)-Dihydroorotate + Ubiquinone-8 → Orotate + Ubiquinol-8 in the cytosol. Dihydoorotic acid dehydrogenase (quinone8), encoded by k141_21_183 or k141_21_42 or (k141_21_41 and k141_21_42). Rhea 28687, 28688; MetaNetX MNXR97418.
- (S)-Dihydroorotate + Menaquinone 8 → Menaquinol 8 + Orotate in the cytosol. Dihydroorotic acid (menaquinone-8), encoded by k141_21_183 or (k141_21_41 and k141_21_42). Rhea 29199, 29200; MetaNetX MNXR97421.
- (S)-Dihydroorotate + O2 → Hydrogen peroxide + Orotate in the cytosol. Dihydoorotic acid dehydrogenase  irreversible (EC 1.3.99.11), encoded by k141_21_183 or (k141_21_41 and k141_21_42). Rhea 15441, 15442; MetaNetX MNXR97426.
- H2O + IMP + Nicotinamide adenine dinucleotide → H+ + Nicotinamide adenine dinucleotide - reduced + Xanthosine 5'-phosphate in the cytosol. IMP dehydrogenase (EC 1.1.1.205), encoded by k141_17_30. Rhea 11708, 11709; KEGG R01130; MetaNetX MNXR100830.
- ATP + Ammonium + Xanthosine 5'-phosphate → AMP + GMP + 2 H+ + Diphosphate in the cytosol. GMP synthase (EC 6.3.5.2), encoded by k141_17_29. Rhea 18301, 18302; KEGG R01230; MetaNetX MNXR100383.
- DATP + GMP ⇌ DADP + GDP in the cytosol. Guanylate kinase  GMPdATP (EC 2.7.4.8), encoded by k141_65_162. MetaNetX MNXR100145.
- ATP + L-Glutamine + H2O + Xanthosine 5'-phosphate → AMP + L-Glutamate + GMP + 2 H+ + Diphosphate in the cytosol. GMP synthase (EC 6.3.5.2), encoded by k141_17_29. Rhea 11680, 11681; KEGG R01231; MetaNetX MNXR100384.
- H+ + Orotidine 5'-phosphate → CO2 + UMP in the cytosol. Orotidine-5'-phosphate decarboxylase (EC 4.1.1.23), encoded by k141_21_40. Rhea 11596, 11597; KEGG R00965; MetaNetX MNXR102190.
- 5-amino-1-(5-phospho-D-ribosyl)imidazole-4-carboxylate + L-Aspartate + ATP → (S)-2-[5-Amino-1-(5-phospho-D-ribosyl)imidazole-4-carboxamido]succinate + ADP + H+ + Phosphate in the cytosol. Phosphoribosylaminoimidazolesuccinocarboxamide synthase (EC 6.3.2.6), encoded by k141_21_19. Rhea 22628, 22629; KEGG R04591; MetaNetX MNXR108987.
- Alpha-D-Ribose 5-phosphate + Uracil ⇌ H2O + Pseudouridine 5 phosphate in the cytosol. YUMP synthetase, encoded by k141_46_164 or k141_50_291 or (k141_46_164 and k141_57_16). MetaNetX MNXR103310.

Subsystem: Purine and Pyrimidine Biosynthesis